# Metabolic pathways - Vicia villosa (hairy vetch) (part 10 of 10)
KEGG pathway vvo01100
Organism: Vicia villosa (hairy vetch) (Eukaryotes > Plants > Eudicots > Pea family)
The steps and any description are KEGG's general ones. This genome's genes are matched to them by orthology.

[Further reactions]
4-Trimethylammoniobutanal <=> 4-Trimethylammoniobutanoate. 4-Trimethylammoniobutanal + NAD+ + H2O <=> 4-Trimethylammoniobutanoate + NADH + H+ (R03283, EC 1.2.1.3). Catalysed by aldehyde dehydrogenase (NAD+): 131596000, 131607049, 131607626, 131607643, 131621826, 131622391, 131631954, 131631955, 131635994, 131636001, 131640016, 131640523, 131653970, 131661422; aldehyde dehydrogenase family 7 member A1: 131594999, 131595000, 131626561, 131632545, 131632546.
1D-myo-Inositol 3,4,5,6-tetrakisphosphate <=> 1D-myo-Inositol 1,3,4,5,6-pentakisphosphate. ATP + 1D-myo-Inositol 3,4,5,6-tetrakisphosphate <=> ADP + 1D-myo-Inositol 1,3,4,5,6-pentakisphosphate (R03479, EC 2.7.1.134). Catalysed by inositol-1,3,4-trisphosphate 5/6-kinase / inositol-tetrakisphosphate 1-kinase: 131601992, 131620572, 131643408.
2-Hydroxyglutarate <=> 2-Oxoglutarate. 2-Hydroxyglutarate + FAD <=> 2-Oxoglutarate + FADH2 (R03534, EC 1.1.99.2). Catalysed by 2-hydroxyglutarate dehydrogenase: 131594491.
Cyanate <=> Carbamate. Cyanate + H+ + HCO3- <=> CO2 + Carbamate (R03546, EC 4.2.1.104). Catalysed by cyanate lyase: 131600195.
Carbamate <=> Carbamoyl phosphate. ATP + Carbamate <=> ADP + Carbamoyl phosphate (R01395, EC 6.3.5.5). Catalysed by carbamoyl-phosphate synthase large subunit: 131626748; carbamoyl-phosphate synthase small subunit: 131655525.
L-Selenocysteine <=> L-Alanine + Hydrogen selenide. L-Selenocysteine + Reduced acceptor <=> Hydrogen selenide + L-Alanine + Acceptor (R03599, EC 4.4.1.16). Catalysed by cysteine desulfurase / selenocysteine lyase: 131661579.
Linoleate <=> Phosphatidylcholine. Phosphatidylcholine + H2O <=> 1-Acyl-sn-glycero-3-phosphocholine + Linoleate (R07064, EC 3.1.1.4). Catalysed by secretory phospholipase A2: 131594257, 131604761.
Glutaminyl-tRNA <=> L-Glutamine. ATP + L-Glutamine + tRNA(Gln) <=> AMP + Diphosphate + Glutaminyl-tRNA (R03652, EC 6.1.1.18). Catalysed by glutaminyl-tRNA synthetase: 131642787.
Aminoacetone <=> Methylglyoxal. Aminoacetone + H2O + Oxygen <=> Methylglyoxal + Ammonia + Hydrogen peroxide (R02529, EC 1.4.3.21). Catalysed by primary-amine oxidase: 131611644, 131632469, 131640074, 131640515, 131640517, 131643462, 131661667.
Tryparedoxin <=> Tryparedoxin disulfide. 2'-Deoxyribonucleoside diphosphate + Tryparedoxin disulfide + H2O <=> Ribonucleoside diphosphate + Tryparedoxin (R08363, EC 1.17.4.1). Catalysed by ribonucleoside-diphosphate reductase subunit M1: 131602813, 131639372, 131656175, 131657944; ribonucleoside-diphosphate reductase subunit M2: 131603540, 131609055, 131632517, 131640756.
Protein lysine <=> Protein N6-methyl-L-lysine. Protein lysine + S-Adenosyl-L-methionine <=> Protein N6-methyl-L-lysine + S-Adenosyl-L-homocysteine (R03875, EC 2.1.1.354, 2.1.1.355, 2.1.1.356, 2.1.1.357, 2.1.1.368, 2.1.1.369, 2.1.1.60). Catalysed by [histone H3]-lysine9 N-trimethyltransferase EHMT: 131595694, 131595696, 131595697, 131595699, 131609845, 131652341; [histone H3]-lysine4/36 N-trimethyltransferase SMYD: 131627381, 131641726; [histone H3]-lysine27 N-trimethyltransferase EZH2: 131643959; [histone H3]-lysine36 N-dimethyltransferase SETMAR: 131594503; calmodulin-lysine N-methyltransferase: 131640773; [histone H3]-lysine4 N-trimethyltransferase ATXR3: 131601726, 131634916, 131635829, 131653717; [histone H3]-lysine9 N-dimethyltransferase: 131593559, 131593563, 131609974, 131616782, 131623711, 131640281; [histone H3]-lysine27 N-methyltransferase: 131600405, 131655515.
Protein N6-methyl-L-lysine <=> Protein N6,N6-dimethyl-L-lysine. S-Adenosyl-L-methionine + Protein N6-methyl-L-lysine <=> S-Adenosyl-L-homocysteine + Protein N6,N6-dimethyl-L-lysine (R04866, EC 2.1.1.354, 2.1.1.355, 2.1.1.356, 2.1.1.357, 2.1.1.368, 2.1.1.60). Catalysed by [histone H3]-lysine9 N-trimethyltransferase EHMT: 131595694, 131595696, 131595697, 131595699, 131609845, 131652341; [histone H3]-lysine4/36 N-trimethyltransferase SMYD: 131627381, 131641726; [histone H3]-lysine27 N-trimethyltransferase EZH2: 131643959; [histone H3]-lysine36 N-dimethyltransferase SETMAR: 131594503; calmodulin-lysine N-methyltransferase: 131640773; [histone H3]-lysine4 N-trimethyltransferase ATXR3: 131601726, 131634916, 131635829, 131653717; [histone H3]-lysine9 N-dimethyltransferase: 131593559, 131593563, 131609974, 131616782, 131623711, 131640281.
Protein N6,N6-dimethyl-L-lysine <=> Protein N6,N6,N6-trimethyl-L-lysine. S-Adenosyl-L-methionine + Protein N6,N6-dimethyl-L-lysine <=> S-Adenosyl-L-homocysteine + Protein N6,N6,N6-trimethyl-L-lysine (R04867, EC 2.1.1.354, 2.1.1.355, 2.1.1.356, 2.1.1.60). Catalysed by [histone H3]-lysine9 N-trimethyltransferase EHMT: 131595694, 131595696, 131595697, 131595699, 131609845, 131652341; [histone H3]-lysine4/36 N-trimethyltransferase SMYD: 131627381, 131641726; [histone H3]-lysine27 N-trimethyltransferase EZH2: 131643959; calmodulin-lysine N-methyltransferase: 131640773; [histone H3]-lysine4 N-trimethyltransferase ATXR3: 131601726, 131634916, 131635829, 131653717.
Glutaminyl-tRNA <=> L-Glutamyl-tRNA(Gln). Glutaminyl-tRNA + L-Glutamate + Orthophosphate + ADP <=> L-Glutamyl-tRNA(Gln) + L-Glutamine + ATP + H2O (R03905, EC 6.3.5.7). Catalysed by aspartyl-tRNA(Asn)/glutamyl-tRNA(Gln) amidotransferase subunit A: 131662447; aspartyl-tRNA(Asn)/glutamyl-tRNA(Gln) amidotransferase subunit B: 131649603; aspartyl-tRNA(Asn)/glutamyl-tRNA(Gln) amidotransferase subunit C: 131643711.
1,4-beta-D-Xylan <=> UDP-D-xylose. UDP-D-xylose + 1,4-beta-D-Xylan <=> UDP + 1,4-beta-D-Xylan (R03928, EC 2.4.2.24). Catalysed by 1,4-beta-D-xylan synthase: 131610411, 131610811.
3-Hydroxyisovaleryl-CoA <=> 3-Methylcrotonyl-CoA. 3-Hydroxyisovaleryl-CoA <=> 3-Methylcrotonyl-CoA + H2O (R04137, EC 4.2.1.17). Catalysed by enoyl-CoA hydratase: 131630891, 131660832.
Globoside <=> alpha-D-Galactosyl-(1->4)-beta-D-galactosyl-(1->4)-beta-D-glucosyl-(1<->1)-ceramide. alpha-D-Galactosyl-(1->4)-beta-D-galactosyl-(1->4)-beta-D-glucosyl-(1<->1)-ceramide + N-Acetyl-D-galactosamine <=> Globoside + H2O (R04184, EC 3.2.1.52). Catalysed by hexosaminidase: 131594957, 131629660, 131629661, 131639563, 131640442, 131645840, 131649078.
alpha-D-Galactosyl-(1->4)-beta-D-galactosyl-(1->4)-beta-D-glucosyl-(1<->1)-ceramide <=> Lactosylceramide. alpha-D-Galactosyl-(1->4)-beta-D-galactosyl-(1->4)-beta-D-glucosyl-(1<->1)-ceramide + H2O <=> D-Galactose + Lactosylceramide (R03618, EC 3.2.1.22). Catalysed by alpha-galactosidase: 131653283, 131661186.
(2S,3S)-3-Hydroxy-2-methylbutanoyl-CoA <=> 2-Methylbut-2-enoyl-CoA. (2S,3S)-3-Hydroxy-2-methylbutanoyl-CoA <=> 2-Methylbut-2-enoyl-CoA + H2O (R04204, EC 4.2.1.17). Catalysed by enoyl-CoA hydratase: 131630891, 131660832.
2-Methylbut-2-enoyl-CoA <=> (S)-2-Methylbutanoyl-CoA. (S)-2-Methylbutanoyl-CoA + Acceptor <=> 2-Methylbut-2-enoyl-CoA + Reduced acceptor (R03172, EC 1.3.8.7). Catalysed by acyl-CoA dehydrogenase: 131595223.
O-1-Alk-1-enyl-2-acyl-sn-glycero-3-phosphoethanolamine <=> 1-Alkenyl-2-acylglycerol. O-1-Alk-1-enyl-2-acyl-sn-glycero-3-phosphoethanolamine + H2O <=> 1-Alkenyl-2-acylglycerol + Ethanolamine phosphate (R07381, EC 3.1.4.3). Catalysed by phospholipase C: 131633247, 131662525.
O-1-Alk-1-enyl-2-acyl-sn-glycero-3-phosphoethanolamine <=> 2-Acyl-1-(1-alkenyl)-sn-glycero-3-phosphate. O-1-Alk-1-enyl-2-acyl-sn-glycero-3-phosphoethanolamine + H2O <=> 2-Acyl-1-(1-alkenyl)-sn-glycero-3-phosphate + Ethanolamine (R07385, EC 3.1.4.4). Catalysed by phospholipase D1/2: 131609574, 131618107, 131623255, 131633115, 131644061, 131653897, 131654048, 131654196.
Phosphatidylinositol-3,4,5-trisphosphate <=> 1-Phosphatidyl-D-myo-inositol 4,5-bisphosphate. Phosphatidylinositol-3,4,5-trisphosphate + H2O <=> 1-Phosphatidyl-D-myo-inositol 4,5-bisphosphate + Orthophosphate (R04513, EC 3.1.3.67). Catalysed by phosphatidylinositol-3,4,5-trisphosphate 3-phosphatase and dual-specificity protein phosphatase PTEN: 131608858.
D-Galactosyl-N-acetyl-D-galactosaminyl-(N-acetylneuraminyl)-D-galactosyl-D-glucosylceramide <=> N-Acetyl-D-galactosaminyl-(N-acetylneuraminyl)-D-galactosyl-D-glucosylceramide. D-Galactosyl-N-acetyl-D-galactosaminyl-(N-acetylneuraminyl)-D-galactosyl-D-glucosylceramide + H2O <=> N-Acetyl-D-galactosaminyl-(N-acetylneuraminyl)-D-galactosyl-D-glucosylceramide + D-Galactose (R04633, EC 3.2.1.23). Catalysed by beta-galactosidase: 131653909, 131654207.
N-Acetyl-D-galactosaminyl-(N-acetylneuraminyl)-D-galactosyl-D-glucosylceramide <=> GM3. N-Acetyl-D-galactosaminyl-(N-acetylneuraminyl)-D-galactosyl-D-glucosylceramide + H2O <=> GM3 + N-Acetyl-D-galactosamine (R04586, EC 3.2.1.52). Catalysed by hexosaminidase: 131594957, 131629660, 131629661, 131639563, 131640442, 131645840, 131649078.
5-Hydroxyindoleacetaldehyde <=> 5-Hydroxyindoleacetate. 5-Hydroxyindoleacetaldehyde + NAD+ + H2O <=> 5-Hydroxyindoleacetate + H+ + NADH (R04903, EC 1.2.1.3). Catalysed by aldehyde dehydrogenase (NAD+): 131596000, 131607049, 131607626, 131607643, 131621826, 131622391, 131631954, 131631955, 131635994, 131636001, 131640016, 131640523, 131653970, 131661422; aldehyde dehydrogenase family 7 member A1: 131594999, 131595000, 131626561, 131632545, 131632546.
L-Selenocystathionine <=> Selenohomocysteine. L-Selenocystathionine + H2O <=> Selenohomocysteine + Ammonia + Pyruvate (R04941, EC 4.4.1.13). Catalysed by cysteine-S-conjugate beta-lyase: 131620006, 131638179.
Selenohomocysteine <=> L-Selenomethionine. Selenohomocysteine + 5-Methyltetrahydropteroyltri-L-glutamate <=> L-Selenomethionine + Tetrahydropteroyltri-L-glutamate (R09365, EC 2.1.1.14). Catalysed by 5-methyltetrahydropteroyltriglutamate--homocysteine methyltransferase: 131594518, 131594523, 131609945, 131628950, 131661713.
L-Selenomethionine <=> Methaneselenol. L-Selenomethionine + H2O <=> Methaneselenol + Ammonia + 2-Oxobutanoate (R04770, EC 4.4.1.11). Catalysed by methionine-gamma-lyase: 131644245, 131655942.
L-Selenomethionine <=> Se-Methylselenomethionine. S-Adenosyl-L-methionine + L-Selenomethionine <=> S-Adenosyl-L-homocysteine + Se-Methylselenomethionine (R04772, EC 2.1.1.12). Catalysed by methionine S-methyltransferase: 131640840.
GA1 <=> GA2. GA1 + H2O <=> GA2 + D-Galactose (R05112, EC 3.2.1.23). Catalysed by beta-galactosidase: 131653909, 131654207.
GA2 <=> Lactosylceramide. GA2 + H2O <=> Lactosylceramide + N-Acetyl-D-galactosamine (R03492, EC 3.2.1.52). Catalysed by hexosaminidase: 131594957, 131629660, 131629661, 131639563, 131640442, 131645840, 131649078.
trans-3-Chloroacrylic acid <=> trans-3-Chloroallyl aldehyde. trans-3-Chloroallyl aldehyde + H2O <=> trans-3-Chloroacrylic acid + 2 H+ (R05237, EC 1.2.1.3). Catalysed by aldehyde dehydrogenase (NAD+): 131596000, 131607049, 131607626, 131607643, 131621826, 131622391, 131631954, 131631955, 131635994, 131636001, 131640016, 131640523, 131653970, 131661422.
trans-3-Chloroallyl aldehyde <=> trans-3-Chloro-2-propene-1-ol. trans-3-Chloro-2-propene-1-ol + NAD+ <=> trans-3-Chloroallyl aldehyde + NADH + H+ (R05233, EC 1.1.1.1). Catalysed by alcohol dehydrogenase: 131637195, 131653276; S-(hydroxymethyl)glutathione dehydrogenase / alcohol dehydrogenase: 131610044, 131617873, 131622324, 131624745, 131628621, 131628939, 131628940, 131631288, 131631289, 131646570, 131646571, 131655992, 131660980, 131661725.
cis-3-Chloroacrylic acid <=> cis-3-Chloroallyl aldehyde. cis-3-Chloroallyl aldehyde + H2O <=> cis-3-Chloroacrylic acid + 2 H+ (R05238, EC 1.2.1.3). Catalysed by aldehyde dehydrogenase (NAD+): 131596000, 131607049, 131607626, 131607643, 131621826, 131622391, 131631954, 131631955, 131635994, 131636001, 131640016, 131640523, 131653970, 131661422.
cis-3-Chloroallyl aldehyde <=> cis-3-Chloro-2-propene-1-ol. cis-3-Chloro-2-propene-1-ol + NAD+ <=> cis-3-Chloroallyl aldehyde + NADH + H+ (R05234, EC 1.1.1.1). Catalysed by alcohol dehydrogenase: 131637195, 131653276; S-(hydroxymethyl)glutathione dehydrogenase / alcohol dehydrogenase: 131610044, 131617873, 131622324, 131624745, 131628621, 131628939, 131628940, 131631288, 131631289, 131646570, 131646571, 131655992, 131660980, 131661725.
Chloroacetic acid <=> Chloroacetaldehyde. Chloroacetaldehyde + NAD+ + H2O <=> Chloroacetic acid + NADH + H+ (R05286, EC 1.2.1.3). Catalysed by aldehyde dehydrogenase (NAD+): 131596000, 131607049, 131607626, 131607643, 131621826, 131622391, 131631954, 131631955, 131635994, 131636001, 131640016, 131640523, 131653970, 131661422.
cis-2-Chloro-4-carboxymethylenebut-2-en-1,4-olide <=> 2-Chloromaleylacetate. cis-2-Chloro-4-carboxymethylenebut-2-en-1,4-olide + H2O <=> 2-Chloromaleylacetate (R05511, EC 3.1.1.45). Catalysed by carboxymethylenebutenolidase: 131657357.
L-Allothreonine <=> Glycine. L-Allothreonine <=> Glycine + Acetaldehyde (R06171, EC 4.1.2.48). Catalysed by threonine aldolase: 131612880.
(-)-Epicatechin <=> Cyanidin. (-)-Epicatechin + 2 NADP+ <=> Cyanidin + 2 NADPH + H+ (R06542, EC 1.3.1.77). Catalysed by anthocyanidin reductase: 131602777.
Cyanidin <=> Leucocyanidin. Cyanidin + Succinate + CO2 + 2 H2O <=> Leucocyanidin + 2-Oxoglutarate + Oxygen + H+ (R05036, EC 1.14.20.4). Catalysed by anthocyanidin synthase: 131652417.
Leucocyanidin <=> Taxifolin. Leucocyanidin + 2-Oxoglutarate + Oxygen <=> Taxifolin + Succinate + CO2 + H2O (R05723, EC 1.14.20.4). Catalysed by anthocyanidin synthase: 131652417.
1-(1-Alkenyl)-sn-glycero-3-phosphoethanolamine <=> O-1-Alk-1-enyl-2-acyl-sn-glycero-3-phosphoethanolamine. O-1-Alk-1-enyl-2-acyl-sn-glycero-3-phosphoethanolamine + H2O <=> 1-(1-Alkenyl)-sn-glycero-3-phosphoethanolamine + Carboxylate (R07379, EC 3.1.1.4). Catalysed by secretory phospholipase A2: 131594257, 131604761.
Campestanol <=> 6-Deoxocathasterone. Campestanol + Oxygen + [Reduced NADPH---hemoprotein reductase] <=> 6-Deoxocathasterone + [Oxidized NADPH---hemoprotein reductase] + H2O (R07454, EC 1.14.14.178). Catalysed by steroid 22S-hydroxylase: 131611415.
Typhasterol <=> Castasterone. Typhasterol + NADPH + H+ + Oxygen <=> Castasterone + NADP+ + H2O (R07470, EC 1.14.-.-). Catalysed by typhasterol/6-deoxotyphasterol 2alpha-hydroxylase: 131616434.
Abscisic acid glucose ester <=> Abscisate. Abscisate + UDP-glucose <=> Abscisic acid glucose ester + UDP (R07575, EC 2.4.1.263). Catalysed by abscisate beta-glucosyltransferase: 131602567, 131607410.
4-Fluoromuconolactone <=> 2-Maleylacetate. 4-Fluoromuconolactone + H2O <=> 2-Maleylacetate + Hydrofluoric acid (R08121, EC 3.1.1.45). Catalysed by carboxymethylenebutenolidase: 131657357.
9-cis-Retinol <=> 9-cis-Retinal. 9-cis-Retinol + NADP+ <=> 9-cis-Retinal + NADPH + H+ (R08383, EC 1.1.1.-). Catalysed by dehydrogenase/reductase SDR family member 4: 131626826.
N-Acetyl-D-galactosamine <=> N-Acetyl-alpha-D-galactosamine 1-phosphate. N-Acetyl-D-galactosamine + ATP <=> N-Acetyl-alpha-D-galactosamine 1-phosphate + ADP (R08967, EC 2.7.1.157). Catalysed by N-acetylgalactosamine kinase: 131630734.
Chlorophyll b <=> Chlorophyllide b. Chlorophyllide b + Phytyl diphosphate <=> Chlorophyll b + Diphosphate (R09067, EC 2.5.1.62). Catalysed by chlorophyll/bacteriochlorophyll a synthase: 131611926.
Chlorophyll b <=> Chlorophyllide b. Chlorophyll b + H2O <=> Chlorophyllide b + Phytol (R09068, EC 3.1.1.14). Catalysed by chlorophyllase: 131600185.
7(1)-Hydroxychlorophyll a <=> Chlorophyll a. 7(1)-Hydroxychlorophyll a + 2 Reduced ferredoxin + 2 H+ <=> Chlorophyll a + 2 Oxidized ferredoxin + H2O (R09071, EC 1.17.7.2). Catalysed by 7-hydroxymethyl chlorophyll a reductase: 131595842.
Links Long-chain acyl-CoA and CoA. Long-chain acyl-CoA + H2O <=> Long-chain fatty acid + CoA (R09450, EC 3.1.2.2). Catalysed by acyl-coenzyme A thioesterase 1/2/4: 131609611, 131614352, 131637620.
Leukotriene C4 <=> Leukotriene D4. Leukotriene C4 + H2O <=> Leukotriene D4 + L-Glutamate (R09875, EC 3.4.19.14). Catalysed by gamma-glutamyltranspeptidase / glutathione hydrolase / leukotriene-C4 hydrolase: 131616955, 131616956, 131628238, 131661427.
Linamarin <=> Acetone cyanohydrin. Linamarin + H2O <=> Acetone cyanohydrin + beta-D-Glucose (R10040, EC 3.2.1.21). Catalysed by beta-glucosidase: 131593220, 131601219, 131601220, 131601221, 131601222, 131601339, 131601342, 131601508, 131602037, 131602038, 131602039, 131602041, 131602438, 131602479, 131602480, 131605402, 131606172, 131606439, 131607068, 131607298, 131620749, 131620751, 131621854, 131621855, 131638775, 131643220, 131651720, 131653295, 131653296, 131653302; beta-glucosidase: 131594528, 131604207, 131604209, 131604343, 131604497, 131604502, 131604503, 131606272, 131606381, 131606492, 131606493, 131606495, 131609940, 131612257, 131614977, 131620190, 131620191, 131620258, 131622463, 131628922, 131630272, 131630434, 131636621, 131636622, 131636623, 131638620, 131639459, 131639460, 131640619, 131642468, 131658641, 131661712; beta-glucosidase: 131594410, 131595455, 131595457, 131598758, 131627124, 131631010, 131631011, 131642091, 131642092, 131647979, 131653645.
Very-long-chain (3R)-3-hydroxyacyl-CoA <=> Very-long-chain 3-oxoacyl-CoA. Very-long-chain (3R)-3-hydroxyacyl-CoA + NADP+ <=> Very-long-chain 3-oxoacyl-CoA + NADPH + H+ (R10826, EC 1.1.1.330). Catalysed by 17beta-estradiol 17-dehydrogenase / very-long-chain 3-oxoacyl-CoA reductase: 131605763, 131661497.
Very-long-chain (3R)-3-hydroxyacyl-CoA <=> Very-long-chain trans-2,3-dehydroacyl-CoA. Very-long-chain (3R)-3-hydroxyacyl-CoA <=> Very-long-chain trans-2,3-dehydroacyl-CoA + H2O (R10827, EC 4.2.1.134). Catalysed by very-long-chain (3R)-3-hydroxyacyl-CoA dehydratase: 131649380.
(S)-2-Aminobutanoate <=> 2-Oxobutanoate. (S)-2-Aminobutanoate + 2-Oxoglutarate <=> 2-Oxobutanoate + L-Glutamate (R10991, EC 2.6.1.42). Catalysed by branched-chain amino acid aminotransferase: 131607572, 131652295, 131660790, 131660791, 131660792.
(S)-2-Aminobutanoate <=> 2-Oxobutanoate. L-Alanine + 2-Oxobutanoate <=> Pyruvate + (S)-2-Aminobutanoate (R10992, EC 2.6.1.44). Catalysed by alanine-glyoxylate transaminase / (R)-3-amino-2-methylpropionate-pyruvate transaminase: 131603196, 131609456, 131632573, 131634669.
(S)-2-Aminobutanoate <=> gamma-L-Glutamyl-L-2-aminobutyrate. ATP + L-Glutamate + (S)-2-Aminobutanoate <=> ADP + Orthophosphate + gamma-L-Glutamyl-L-2-aminobutyrate (R10993, EC 6.3.2.2). Catalysed by glutamate---cysteine ligase: 131603629, 131603632.
gamma-L-Glutamyl-L-2-aminobutyrate <=> Ophthalmate. ATP + gamma-L-Glutamyl-L-2-aminobutyrate + Glycine <=> ADP + Orthophosphate + Ophthalmate (R10994, EC 6.3.2.3). Catalysed by glutathione synthase: 131610616.
1-Phosphatidyl-1D-myo-inositol 3,5-bisphosphate <=> 1-Phosphatidyl-1D-myo-inositol 3-phosphate. 1-Phosphatidyl-1D-myo-inositol 3,5-bisphosphate + H2O <=> 1-Phosphatidyl-1D-myo-inositol 3-phosphate + Orthophosphate (R12124, EC 3.1.3.-). Catalysed by phosphatidylinositol 3,5-bisphosphate 5-phosphatase: 131616457, 131630035, 131630780, 131655678.
Polyprenol <=> Dolichol. Dolichol + NADP+ <=> Polyprenol + NADPH + H+ (R12299, EC 1.3.1.94). Catalysed by 3-oxo-5-alpha-steroid 4-dehydrogenase 3 / polyprenol reductase: 131602121.
Dolichal <=> ditrans,polycis-Polyprenal. Dolichal + NADP+ <=> ditrans,polycis-Polyprenal + NADPH + H+ (R13444, EC 1.3.1.94). Catalysed by 3-oxo-5-alpha-steroid 4-dehydrogenase 3 / polyprenol reductase: 131602121.
C22972 <=> C22966 + Hexadecanoic acid. C22972 + H2O <=> C22966 + Hexadecanoic acid (R12687, EC 3.-.-.-). Catalysed by GPI inositol-deacylase: 131609103.
C22966 <=> C22967. C22966 + H2O <=> C22967 + Unsaturated fatty acid (R13395, EC 3.1.1.-). Catalysed by post-GPI attachment to proteins factor 3: 131609026.
Daidzin <=> Daidzein. Daidzin + H2O <=> Daidzein + beta-D-Glucose (R13051, EC 3.2.1.21). Catalysed by beta-glucosidase: 131594528, 131604207, 131604209, 131604343, 131604497, 131604502, 131604503, 131606272, 131606381, 131606492, 131606493, 131606495, 131609940, 131612257, 131614977, 131620190, 131620191, 131620258, 131622463, 131628922, 131630272, 131630434, 131636621, 131636622, 131636623, 131638620, 131639459, 131639460, 131640619, 131642468, 131658641, 131661712; beta-glucosidase: 131594410, 131595455, 131595457, 131598758, 131627124, 131631010, 131631011, 131642091, 131642092, 131647979, 131653645.
Acyl-[acyl-carrier protein] + Malonyl-[acyl-carrier protein] <=> 3-Oxoacyl-[acyl-carrier protein] + CO2 + Acyl-carrier protein (R02768, EC 2.3.1.179). Catalysed by 3-oxoacyl-[acyl-carrier-protein] synthase II: 131603053.

[Other genes on the map]
131613711: cytochrome b-like [K00412]
131613715: cytochrome b-like [K00412]
131613717: cytochrome b-like [K00412]
131625365: cytochrome b-c1 complex subunit 6-1, mitochondrial [K00416]
131596258: ubiquinol-cytochrome c reductase subunit 7 [K00417]
131610969: ubiquinol-cytochrome c reductase subunit 9 [K00419]
131625587: ATP synthase subunit a, chloroplastic [K02108]
131639999: F-type H+/Na+-transporting ATPase subunit beta [K02112; EC 7.1.2.2, 7.2.2.1]
131656619: ATP synthase gamma chain, chloroplastic-like [K02115]
131637797: F-type H+-transporting ATPase subunit a [K02126]
131637804: F-type H+-transporting ATPase subunit c [K02128]
131637794: F-type H+-transporting ATPase subunit alpha [K02132]
131643286: ATP synthase subunit beta, mitochondrial [K02133; EC 7.1.2.2]
131643287: ATP synthase subunit beta, mitochondrial-like [K02133; EC 7.1.2.2]
131652756: ATP synthase subunit epsilon, mitochondrial [K02135]
131627900: F-type H+-transporting ATPase subunit gamma [K02136]
131613514: F-type H+-transporting ATPase subunit d [K02138]
131603786: uncharacterized protein LOC131603786 [K02140]
131654192: uncharacterized protein LOC131654192 [K02140]
131601048: V-type H+-transporting ATPase subunit A [K02145; EC 7.1.2.2]
131609825: V-type H+-transporting ATPase subunit C [K02148]
131601116: V-type H+-transporting ATPase subunit D [K02149]
131652482: V-type proton ATPase subunit E-like [K02150]
131603008: V-type H+-transporting ATPase subunit F [K02151]
131626749: V-type proton ATPase subunit a1-like [K02154]
131602120: V-type proton ATPase 16 kDa proteolipid subunit-like [K02155]
131640643: V-type proton ATPase 16 kDa proteolipid subunit-like [K02155]
131637793: cytochrome c oxidase subunit 1 [K02256; EC 7.1.1.9]
131622079: cytochrome c oxidase assembly protein COX11, mitochondrial-like [K02258]
131637796: cytochrome c oxidase subunit 2 [K02261]
131601181: cytochrome c oxidase subunit 5b-1, mitochondrial-like [K02265]
131606849: cytochrome c oxidase subunit 6a, mitochondrial-like [K02266]
131636176: cytochrome b6 [K02635]
131660294: plastocyanin [K02638]
131652609: photosystem I subunit II [K02692]
131596091: photosystem I subunit X [K02698]
131609689: photosystem I subunit XI [K02699]
131655524: photosystem I subunit PsaN [K02701]
131638309: photosystem II CP43 chlorophyll apoprotein [K02705]
131661426: photosystem II 22kDa protein [K03542]
131657535: V-type proton ATPase subunit c''2-like [K03661]
131638781: NADH dehydrogenase (ubiquinone) Fe-S protein 4 [K03937]
131610831: NADH dehydrogenase (ubiquinone) Fe-S protein 5 [K03938]
131596643: NADH dehydrogenase (ubiquinone) 1 alpha subcomplex subunit 1 [K03945]
131624928: probable NADH dehydrogenase [ubiquinone] 1 alpha subcomplex subunit 5, mitochondrial [K03949]
131616758: NADH dehydrogenase (ubiquinone) 1 alpha subcomplex subunit 6 [K03950]
131616709: NADH dehydrogenase (ubiquinone) 1 alpha subcomplex subunit 8 [K03952]
131644499: NADH dehydrogenase (ubiquinone) 1 alpha subcomplex subunit 9 [K03953]
131626426: acyl carrier protein 3, mitochondrial [K03955]
131642228: NADH dehydrogenase (ubiquinone) 1 beta subcomplex subunit 7 [K03963]
131594336: NADH dehydrogenase (ubiquinone) 1 beta subcomplex subunit 10 [K03966]
131616342: GPI-anchor transamidase subunit T [K05292]
131612189: cytochrome c-2-like [K08738]
131648114: photosystem II Psb27 protein [K08902]
131644498: photosystem II 13kDa protein [K08903]
131593493: photosystem I subunit V [K08905]
131632180: light-harvesting complex I chlorophyll a/b binding protein 1 [K08907]
131615628: light-harvesting complex I chlorophyll a/b binding protein 3 [K08909]
131633976: chlorophyll a-b binding protein P4, chloroplastic [K08910]
131639223: chlorophyll a-b binding protein P4, chloroplastic-like [K08910]
131660870: light-harvesting complex I chlorophyll a/b binding protein 5 [K08911]
131603062: chlorophyll a-b binding protein AB80, chloroplastic [K08912]
131615658: light-harvesting complex II chlorophyll a/b binding protein 2 [K08913]
131653672: light-harvesting complex II chlorophyll a/b binding protein 3 [K08914]
131632690: chlorophyll a-b binding protein CP26, chloroplastic-like [K08916]
131645108: light-harvesting complex II chlorophyll a/b binding protein 6 [K08917]
131618026: NADH dehydrogenase (ubiquinone) 1 alpha subcomplex subunit 12 [K11352]
131595844: NADH dehydrogenase (ubiquinone) 1 alpha subcomplex subunit 13 [K11353]
131596718: light-harvesting complex II chlorophyll a/b binding protein 7 [K14172]
131643685: alpha-(1,4)-fucosyltransferase [K14412; EC 2.4.1.65]
131651652: beta-1,3-galactosyltransferase GALT1-like isoform X1 [K14413; EC 2.4.1.-]
131651655: beta-1,3-galactosyltransferase GALT1-like [K14413; EC 2.4.1.-]
131633637: probable isoprenylcysteine alpha-carbonyl methylesterase ICMEL1 [K15889; EC 3.1.1.-]
131641972: probable isoprenylcysteine alpha-carbonyl methylesterase ICMEL1 [K15889; EC 3.1.1.-]
131652911: probable isoprenylcysteine alpha-carbonyl methylesterase ICMEL2 isoform X1 [K15889; EC 3.1.1.-]
131642761: membrane-bound O-acyltransferase gup1 isoform X1 [K25162]

[Modules complete in this genome]
Lysine biosynthesis, DAP aminotransferase pathway, aspartate => lysine (M00527)
Jasmonic acid biosynthesis (M00113)
Valine/isoleucine biosynthesis, pyruvate => valine / 2-oxobutanoate => isoleucine (M00019)
Cysteine biosynthesis, serine => cysteine (M00021)
Tryptophan biosynthesis, chorismate => tryptophan (M00023)
GABA (gamma-Aminobutyrate) shunt (M00027)
Riboflavin biosynthesis, plants and bacteria, GTP => riboflavin/FMN/FAD (M00125)
Ethylene biosynthesis, methionine => ethylene (M00368)
C10-C20 isoprenoid biosynthesis, bacteria (M00364)
C10-C20 isoprenoid biosynthesis, plants (M00366)
Histidine biosynthesis, PRPP => histidine (M00026)
Ornithine biosynthesis, glutamate => ornithine (M00028)
Pyrimidine degradation, uracil => beta-alanine, thymine => 3-aminoisobutanoate (M00046)
De novo purine biosynthesis, PRPP + glutamine => IMP (M00048)
Adenine ribonucleotide biosynthesis, IMP => ADP,ATP (M00049)
Inositol phosphate metabolism, Ins(1,3,4)P3 => phytate (M00132)
Polyamine biosynthesis, arginine => ornithine => putrescine (M00134)
Methionine salvage pathway (M00034)
Leucine degradation, leucine => acetoacetate + acetyl-CoA (M00036)
Tyrosine biosynthesis, chorismate => arogenate => tyrosine (M00040)
beta-Oxidation, acyl-CoA synthesis (M00086)
Flavanone biosynthesis, phenylalanine => naringenin (M00137)
Flavonoid biosynthesis, naringenin => pelargonidin (M00138)
N-glycan precursor biosynthesis (M00055)
Monolignol biosynthesis, phenylalanine/tyrosine => monolignol (M00039)
Succinate dehydrogenase (ubiquinone) (M00148)
Citrate cycle, first carbon oxidation, oxaloacetate => 2-oxoglutarate (M00010)
Citrate cycle, second carbon oxidation, 2-oxoglutarate => oxaloacetate (M00011)
Glyoxylate cycle (M00012)
Glycolysis, core module involving three-carbon compounds (M00002)
Gluconeogenesis, oxaloacetate => fructose-6P (M00003)
Glycolysis (Embden-Meyerhof pathway), glucose => pyruvate (M00001)
Glutathione biosynthesis, glutamate => glutathione (M00118)
Fatty acid elongation in endoplasmic reticulum (M00415)
Pentose phosphate pathway, non-oxidative phase, fructose-6P => ribose-5P (M00007)
Citrate cycle (TCA cycle, Krebs cycle) (M00009)
Methionine biosynthesis, aspartate => homoserine => methionine (M00017)
Threonine biosynthesis, aspartate => homoserine => threonine (M00018)
Coenzyme A biosynthesis, pantothenate => CoA (M00120)
Heme biosynthesis, plants and bacteria, glutamate => heme (M00121)
Biotin biosynthesis, pimeloyl-ACP/CoA => biotin (M00123)
C5 isoprenoid biosynthesis, mevalonate pathway (M00095)
C5 isoprenoid biosynthesis, non-mevalonate pathway (M00096)
Sphingosine biosynthesis (M00099)
Sphingosine degradation (M00100)
C4-dicarboxylic acid cycle, phosphoenolpyruvate carboxykinase type (M00170)
C4-dicarboxylic acid cycle, NAD - malic enzyme type (M00171)
C4-dicarboxylic acid cycle, NADP - malic enzyme type (M00172)
Cytochrome bc1 complex respiratory unit (M00151)
UDP-Glc biosynthesis, Glc => UDP-Glc (M00549)
Glycine cleavage system (M00621)
Assimilatory nitrate reduction, nitrate => ammonia (M00531)
N-glycosylation by oligosaccharyltransferase (M00072)
N-glycan precursor trimming (M00073)
Isoleucine biosynthesis, threonine => 2-oxobutanoate => isoleucine (M00570)
Leucine biosynthesis, 2-oxoisovalerate => 2-oxoisocaproate (M00432)
Pectin degradation (M00081)
Fatty acid biosynthesis, elongation (M00083)
CAM (Crassulacean acid metabolism), dark (M00168)
Pyruvate oxidation, pyruvate => acetyl-CoA (M00307)
beta-Oxidation (M00087)
Triacylglycerol biosynthesis (M00089)
Phosphatidylethanolamine (PE) biosynthesis, ethanolamine => PE (M00092)
Ceramide biosynthesis (M00094)
CAM (Crassulacean acid metabolism), light (M00169)
Glycogen biosynthesis, glucose-1P => glycogen/starch (M00854)
Lipoic acid biosynthesis, eukaryotes, octanoyl-ACP => dihydrolipoyl-H (M00882)
UDP-GlcNAc biosynthesis, eukaryotes, Fru-6P => UDP-GlcNAc (M00892)
Phenylalanine biosynthesis, chorismate => arogenate => phenylalanine (M00910)
Pyrimidine deoxyribonucleotide biosynthesis, UDP => dTTP (M00938)
Gibberellin A12 biosynthesis, plants, GAPP => GA12 (M00927)
Flavanone biosynthesis, p-coumaroyl-CoA => liquiritigenin (M00940)
Proline metabolism (M00972)
Phytosterol biosynthesis, squalene 2,3-epoxide => campesterol/sitosterol (M00917)
Phylloquinone biosynthesis, chorismate (+ phytyl-PP) => phylloquinol (M00932)
Pyridoxal phosphate biosynthesis, R5P + glyceraldehyde-3P + glutamine => pyridoxal-P (M00916)
Isoflavone biosynthesis, liquiritigenin/naringenin => daidzein/genistein (M00941)
GDP-L-Fuc biosynthesis, GDP-Man => GDP-L-Fuc (M01016)
UDP-Xyl/L-Ara biosynthesis, UDP-Glc => UDP-Xyl => UDP-L-Ala (M00997)
UDP-GlcA/GalA biosynthesis, UDP-Glc => UDP-GlcA => UDP-GalA (M00999)
Sulfoquinovosyldiacylglycerol (SQDG) biosynthesis, glucose-1P => SQDG (M01048)
UDP-L-Rha biosynthesis, UDP-Glc => UDP-L-Rha (M01021)
UDP-GlcA biosynthesis, myo-inositol => GlcA => UDP-GlcA (M00994)
UDP-GlcNAc biosynthesis, GlcNAc => UDP-GlcNAc (M01003)
GDP-Man biosynthesis, Man => GDP-Man (M01015)
Zeaxanthin biosynthesis, lycopene => beta-carotene => zeaxanthin (M01045)
GDP-L-Fuc biosynthesis, L-Fuc => GDP-L-Fuc (M01001)
GDP-Man biosynthesis, Fru-6P => GDP-Man (M01000)

[Related pathways]
Glycolysis / Gluconeogenesis; Citrate cycle (TCA cycle); Pentose phosphate pathway; Pentose and glucuronate interconversions; Fructose and mannose metabolism; Galactose metabolism; Ascorbate and aldarate metabolism; Fatty acid biosynthesis; Fatty acid elongation; Fatty acid degradation; Cutin, suberine and wax biosynthesis; Steroid biosynthesis; Ubiquinone and other terpenoid-quinone biosynthesis; Oxidative phosphorylation; Photosynthesis; Photosynthesis - antenna proteins; Arginine biosynthesis; Purine metabolism; Caffeine metabolism; Pyrimidine metabolism; Alanine, aspartate and glutamate metabolism; Glycine, serine and threonine metabolism; Monobactam biosynthesis; Cysteine and methionine metabolism; Valine, leucine and isoleucine degradation; Valine, leucine and isoleucine biosynthesis; Lysine biosynthesis; Lysine degradation; Arginine and proline metabolism; Histidine metabolism; Tyrosine metabolism; Phenylalanine metabolism; Tryptophan metabolism; Phenylalanine, tyrosine and tryptophan biosynthesis; beta-Alanine metabolism; Taurine and hypotaurine metabolism; Phosphonate and phosphinate metabolism; Selenocompound metabolism; Cyanoamino acid metabolism; D-Amino acid metabolism; Glutathione metabolism; Starch and sucrose metabolism; N-Glycan biosynthesis; Other glycan degradation; Various types of N-glycan biosynthesis; Other types of O-glycan biosynthesis; Amino sugar and nucleotide sugar metabolism; Glycosaminoglycan degradation; Exopolysaccharide biosynthesis; Glycerolipid metabolism; Inositol phosphate metabolism; Glycosylphosphatidylinositol (GPI)-anchor biosynthesis; Glycerophospholipid metabolism; Ether lipid metabolism; Arachidonic acid metabolism; Linoleic acid metabolism; alpha-Linolenic acid metabolism; Sphingolipid metabolism; Glycosphingolipid biosynthesis - lacto and neolacto series; Glycosphingolipid biosynthesis - globo and isoglobo series; Glycosphingolipid biosynthesis - ganglio series; Pyruvate metabolism; Glyoxylate and dicarboxylate metabolism; Propanoate metabolism; Butanoate metabolism; C5-Branched dibasic acid metabolism; One carbon pool by folate; Carbon fixation in photosynthetic organisms; Thiamine metabolism; Riboflavin metabolism; Vitamin B6 metabolism; Nicotinate and nicotinamide metabolism; Pantothenate and CoA biosynthesis; Biotin metabolism; Lipoic acid metabolism; Folate biosynthesis; Porphyrin metabolism; Terpenoid backbone biosynthesis; Monoterpenoid biosynthesis; Diterpenoid biosynthesis; Brassinosteroid biosynthesis; Carotenoid biosynthesis; Zeatin biosynthesis; Sesquiterpenoid and triterpenoid biosynthesis; Nitrogen metabolism; Sulfur metabolism; Phenylpropanoid biosynthesis; Flavonoid biosynthesis; Isoflavonoid biosynthesis; Flavone and flavonol biosynthesis; Isoquinoline alkaloid biosynthesis; Tropane, piperidine and pyridine alkaloid biosynthesis; Betalain biosynthesis; Glucosinolate biosynthesis; Biosynthesis of various plant secondary metabolites; Biosynthesis of unsaturated fatty acids
